One subsystem of v4.1.2 (Halion1/dFBA-Y.lipo), a genome-scale metabolic model of Yarrowia lipolytica: 42 reactions and 7 genes.

1. peroxisomal acyl-CoA thioesterase, EC 3.1.2.2
   decanoyl-CoA + H2O -> CoA + decanoate + H+  (peroxisome)
   Genes: YALI0F14729g
   Evidence: PMID 10092594
   Note: Reaction included due to orthology with S. cerevisiae gene, added by getModelFromHomology

2. peroxisomal acyl-CoA thioesterase, EC 3.1.2.2
   H2O + lauroyl-CoA -> CoA + H+ + laurate  (peroxisome)
   Genes: YALI0F14729g
   Evidence: PMID 10092594
   Note: Reaction included due to orthology with S. cerevisiae gene, added by getModelFromHomology

3. peroxisomal acyl-CoA thioesterase, EC 3.1.2.2
   H2O + palmitoyl-CoA -> CoA + H+ + palmitate  (peroxisome)
   Genes: YALI0F14729g
   Evidence: PMID 10092594
   KEGG R01274
   Note: Reaction included due to orthology with S. cerevisiae gene, added by getModelFromHomology

4. peroxisomal acyl-CoA thioesterase, EC 3.1.2.2
   H2O + myristoyl-CoA -> CoA + H+ + myristate  (peroxisome)
   Genes: YALI0F14729g
   Evidence: PMID 10092594
   Note: Reaction included due to orthology with S. cerevisiae gene, added by getModelFromHomology

5. peroxisomal acyl-CoA thioesterase, EC 3.1.2.2
   H2O + stearoyl-CoA -> CoA + H+ + stearate  (peroxisome)
   Genes: YALI0F14729g
   Evidence: PMID 10092594
   KEGG R08174
   Note: Reaction included due to orthology with S. cerevisiae gene, added by getModelFromHomology

6. peroxisomal acyl-CoA thioesterase, EC 3.1.2.2
   H2O + octanoyl-CoA -> CoA + H+ + octanoate  (peroxisome)
   Genes: YALI0F14729g
   Evidence: PMID 10092594
   Note: Reaction included due to orthology with S. cerevisiae gene, added by getModelFromHomology

7. enoyl-ACP reductase (butanoyl-ACP), EC 1.3.1.104
   H+ + NADPH + trans-but-2-enoyl-ACP -> NADP(+) + butanoyl-ACP  (mitochondrion)
   Genes: YALI0C19624g
   Evidence: PMID 11509667
   Note: Reaction included due to orthology and bidirectional BLAST with S. cerevisiae gene, added by getModelFromHomology

8. enoyl-ACP reductase (hexanoyl-ACP), EC 1.3.1.104
   H+ + NADPH + trans-hex-2-enoyl-ACP -> NADP(+) + hexanoyl-ACP  (mitochondrion)
   Genes: YALI0C19624g
   Evidence: PMID 11509667
   Note: Reaction included due to orthology and bidirectional BLAST with S. cerevisiae gene, added by getModelFromHomology

9. enoyl-ACP reductase (octanoyl-ACP), EC 1.3.1.104
   H+ + NADPH + trans-oct-2-enoyl-ACP -> NADP(+) + octanoyl-ACP  (mitochondrion)
   Genes: YALI0C19624g
   Evidence: PMID 11509667
   Note: Reaction included due to orthology and bidirectional BLAST with S. cerevisiae gene, added by getModelFromHomology

10. elongase I (3-oxotetradecanoyl-CoA), EC 2.3.1.199
   lauroyl-CoA + malonyl-CoA + H+ -> CO2 + CoA + 3-oxotetradecanoyl-CoA  (endoplasmic reticulum membrane)
   Genes: YALI0B20196g
   Evidence: PMID 22345606
   Note: Reaction included due to bidirectional BLAST with S. cerevisiae gene, added by getModelFromHomology

11. B-ketoacyl-CoA reductase ((S)-3-hydroxytetradecanoyl-CoA), EC 1.1.1.330
   H+ + 3-oxotetradecanoyl-CoA + NADPH -> NADP(+) + (S)-3-hydroxytetradecanoyl-CoA  (endoplasmic reticulum membrane)
   Genes: YALI0A06787g
   Evidence: PMID 22345606
   Note: Reaction included due to orthology and bidirectional BLAST with S. cerevisiae gene, added by getModelFromHomology

12. B-hydroxyacyl-CoA dehydratase (trans-tetradec-2-enoyl-CoA), EC 4.2.1.134
   (S)-3-hydroxytetradecanoyl-CoA <-> H2O + trans-tetradec-2-enoyl-CoA  (endoplasmic reticulum membrane)
   Genes: YALI0F11935g
   Evidence: PMID 22345606
   Note: Reaction included due to orthology with S. cerevisiae gene, added by getModelFromHomology

13. trans-2-enoyl-CoA reductase (n-C14:0CoA), EC 1.3.1.93
   H+ + NADPH + trans-tetradec-2-enoyl-CoA -> myristoyl-CoA + NADP(+)  (endoplasmic reticulum membrane)
   Genes: YALI0A04983g
   Evidence: PMID 22345606
   Note: Reaction included due to orthology with S. cerevisiae gene, added by getModelFromHomology

14. elongase I (3-oxopalmitoyl-CoA), EC 2.3.1.199
   malonyl-CoA + H+ + myristoyl-CoA -> CO2 + CoA + 3-oxopalmitoyl-CoA  (endoplasmic reticulum membrane)
   Genes: YALI0B20196g
   Evidence: PMID 22345606
   Note: Reaction included due to bidirectional BLAST with S. cerevisiae gene, added by getModelFromHomology

15. B-ketoacyl-CoA reductase ((S)-3-hydroxypalmitoyl-CoA), EC 1.1.1.330
   H+ + 3-oxopalmitoyl-CoA + NADPH -> NADP(+) + (S)-3-hydroxypalmitoyl-CoA  (endoplasmic reticulum membrane)
   Genes: YALI0A06787g
   Evidence: PMID 22345606
   Note: Reaction included due to orthology and bidirectional BLAST with S. cerevisiae gene, added by getModelFromHomology

16. B-hydroxyacyl-CoA dehydratase (trans-hexadec-2-enoyl-CoA), EC 4.2.1.134
   (S)-3-hydroxypalmitoyl-CoA <-> H2O + trans-hexadec-2-enoyl-CoA  (endoplasmic reticulum membrane)
   Genes: YALI0F11935g
   Evidence: PMID 22345606
   Note: Reaction included due to orthology with S. cerevisiae gene, added by getModelFromHomology

17. trans-2-enoyl-CoA reductase (n-C16:0CoA), EC 1.3.1.93
   H+ + NADPH + trans-hexadec-2-enoyl-CoA -> palmitoyl-CoA + NADP(+)  (endoplasmic reticulum membrane)
   Genes: YALI0A04983g
   Evidence: PMID 22345606
   Note: Reaction included due to orthology with S. cerevisiae gene, added by getModelFromHomology

18. elongase II (3-oxooctadecanoyl-CoA), EC 2.3.1.199
   malonyl-CoA + H+ + palmitoyl-CoA -> CO2 + CoA + 3-oxooctadecanoyl-CoA  (endoplasmic reticulum membrane)
   Genes: YALI0B20196g
   Evidence: PMID 22345606
   Note: Reaction included due to bidirectional BLAST with S. cerevisiae gene, added by getModelFromHomology

19. B-ketoacyl-CoA reductase (3-hydroxyoctadecanoyl-CoA), EC 1.1.1.330
   H+ + 3-oxooctadecanoyl-CoA + NADPH -> NADP(+) + 3-hydroxyoctadecanoyl-CoA  (endoplasmic reticulum membrane)
   Genes: YALI0A06787g
   Evidence: PMID 22345606
   Note: Reaction included due to orthology and bidirectional BLAST with S. cerevisiae gene, added by getModelFromHomology

20. B-hydroxyacyl-CoA dehydratase (trans-octadec-2-enoyl-CoA), EC 4.2.1.134
   3-hydroxyoctadecanoyl-CoA <-> H2O + trans-octadec-2-enoyl-CoA  (endoplasmic reticulum membrane)
   Genes: YALI0F11935g
   Evidence: PMID 22345606
   Note: Reaction included due to orthology with S. cerevisiae gene, added by getModelFromHomology

21. trans-2-enoyl-CoA reductase (n-C18:0CoA), EC 1.3.1.93
   H+ + NADPH + trans-octadec-2-enoyl-CoA -> stearoyl-CoA + NADP(+)  (endoplasmic reticulum membrane)
   Genes: YALI0A04983g
   Evidence: PMID 22345606
   Note: Reaction included due to orthology with S. cerevisiae gene, added by getModelFromHomology

22. elongase II or III (3-oxoicosanoyl-CoA), EC 2.3.1.199
   malonyl-CoA + H+ + stearoyl-CoA -> CO2 + CoA + 3-oxoicosanoyl-CoA  (endoplasmic reticulum membrane)
   Genes: YALI0B20196g
   Evidence: PMID 22345606
   Note: Reaction included due to orthology and bidirectional BLAST with S. cerevisiae gene, added by getModelFromHomology

23. B-ketoacyl-CoA reductase (3-hydroxyicosanoyl-CoA), EC 1.1.1.330
   H+ + 3-oxoicosanoyl-CoA + NADPH -> NADP(+) + 3-hydroxyicosanoyl-CoA  (endoplasmic reticulum membrane)
   Genes: YALI0A06787g
   Evidence: PMID 22345606
   Note: Reaction included due to orthology and bidirectional BLAST with S. cerevisiae gene, added by getModelFromHomology

24. B-hydroxyacyl-CoA dehydratase (trans-icos-2-enoyl-CoA), EC 4.2.1.134
   3-hydroxyicosanoyl-CoA <-> H2O + trans-icos-2-enoyl-CoA  (endoplasmic reticulum membrane)
   Genes: YALI0F11935g
   Evidence: PMID 22345606
   Note: Reaction included due to orthology with S. cerevisiae gene, added by getModelFromHomology

25. trans-2-enoyl-CoA reductase (n-C20:0CoA), EC 1.3.1.93
   H+ + NADPH + trans-icos-2-enoyl-CoA -> icosanoyl-CoA + NADP(+)  (endoplasmic reticulum membrane)
   Genes: YALI0A04983g
   Evidence: PMID 22345606
   Note: Reaction included due to orthology with S. cerevisiae gene, added by getModelFromHomology

26. elongase II or III (3-oxodocosanoyl-CoA), EC 2.3.1.199
   malonyl-CoA + H+ + icosanoyl-CoA -> CO2 + CoA + 3-oxodocosanoyl-CoA  (endoplasmic reticulum membrane)
   Genes: YALI0B20196g
   Evidence: PMID 22345606
   Note: Reaction included due to orthology and bidirectional BLAST with S. cerevisiae gene, added by getModelFromHomology

27. B-ketoacyl-CoA reductase (3-hydroxydocosanoyl-CoA), EC 1.1.1.330
   H+ + 3-oxodocosanoyl-CoA + NADPH -> NADP(+) + 3-hydroxydocosanoyl-CoA  (endoplasmic reticulum membrane)
   Genes: YALI0A06787g
   Evidence: PMID 22345606
   Note: Reaction included due to orthology and bidirectional BLAST with S. cerevisiae gene, added by getModelFromHomology

28. B-hydroxyacyl-CoA dehydratase (trans-docos-2-enoyl-CoA), EC 4.2.1.134
   3-hydroxydocosanoyl-CoA <-> H2O + trans-docos-2-enoyl-CoA  (endoplasmic reticulum membrane)
   Genes: YALI0F11935g
   Evidence: PMID 22345606
   Note: Reaction included due to orthology with S. cerevisiae gene, added by getModelFromHomology

29. trans-2-enoyl-CoA reductase (n-C22:0CoA), EC 1.3.1.93
   H+ + NADPH + trans-docos-2-enoyl-CoA -> docosanoyl-CoA + NADP(+)  (endoplasmic reticulum membrane)
   Genes: YALI0A04983g
   Evidence: PMID 22345606
   Note: Reaction included due to orthology with S. cerevisiae gene, added by getModelFromHomology

30. elongase II or III (3-oxotetracosanoyl-CoA), EC 2.3.1.199
   malonyl-CoA + H+ + docosanoyl-CoA -> CO2 + CoA + 3-oxotetracosanoyl-CoA  (endoplasmic reticulum membrane)
   Genes: YALI0B20196g
   Evidence: PMID 22345606
   Note: Reaction included due to orthology and bidirectional BLAST with S. cerevisiae gene, added by getModelFromHomology

31. B-ketoacyl-CoA reductase (3-hydroxytetracosanoyl-CoA), EC 1.1.1.330
   H+ + 3-oxotetracosanoyl-CoA + NADPH -> NADP(+) + 3-hydroxytetracosanoyl-CoA  (endoplasmic reticulum membrane)
   Genes: YALI0A06787g
   Evidence: PMID 22345606
   Note: Reaction included due to orthology and bidirectional BLAST with S. cerevisiae gene, added by getModelFromHomology

32. B-hydroxyacyl-CoA dehydratase (trans-tetracos-2-enoyl-CoA), EC 4.2.1.134
   3-hydroxytetracosanoyl-CoA <-> H2O + trans-tetracos-2-enoyl-CoA  (endoplasmic reticulum membrane)
   Genes: YALI0F11935g
   Evidence: PMID 22345606
   Note: Reaction included due to orthology with S. cerevisiae gene, added by getModelFromHomology

33. trans-2-enoyl-CoA reductase (n-C24:0CoA), EC 1.3.1.93
   H+ + NADPH + trans-tetracos-2-enoyl-CoA -> tetracosanoyl-CoA + NADP(+)  (endoplasmic reticulum membrane)
   Genes: YALI0A04983g
   Evidence: PMID 22345606
   Note: Reaction included due to orthology with S. cerevisiae gene, added by getModelFromHomology

34. elongase III (3-oxohexacosanoyl-CoA), EC 2.3.1.199
   malonyl-CoA + H+ + tetracosanoyl-CoA -> CO2 + CoA + 3-oxohexacosanoyl-CoA  (endoplasmic reticulum membrane)
   Genes: YALI0B20196g
   Evidence: PMID 22345606
   Note: Reaction included due to orthology and bidirectional BLAST with S. cerevisiae gene, added by getModelFromHomology

35. B-ketoacyl-CoA reductase ((S)-3-hydroxyhexacosanoyl-CoA), EC 1.1.1.330
   H+ + 3-oxohexacosanoyl-CoA + NADPH -> NADP(+) + (S)-3-hydroxyhexacosanoyl-CoA  (endoplasmic reticulum membrane)
   Genes: YALI0A06787g
   Evidence: PMID 22345606
   Note: Reaction included due to orthology and bidirectional BLAST with S. cerevisiae gene, added by getModelFromHomology

36. B-hydroxyacyl-CoA dehydratase (trans-hexacos-2-enoyl-CoA), EC 4.2.1.134
   (S)-3-hydroxyhexacosanoyl-CoA <-> H2O + trans-hexacos-2-enoyl-CoA  (endoplasmic reticulum membrane)
   Genes: YALI0F11935g
   Evidence: PMID 22345606
   Note: Reaction included due to orthology with S. cerevisiae gene, added by getModelFromHomology

37. trans-2-enoyl-CoA reductase (n-C26:0CoA), EC 1.3.1.93
   H+ + NADPH + trans-hexacos-2-enoyl-CoA -> NADP(+) + hexacosanoyl-CoA  (endoplasmic reticulum membrane)
   Genes: YALI0A04983g
   Evidence: PMID 22345606
   Note: Reaction included due to orthology with S. cerevisiae gene, added by getModelFromHomology

38. peroxisomal acyl-CoA thioesterase (4:0), EC 3.1.2.2
   H2O + butanoyl-CoA -> CoA + H+ + butyrate  (peroxisome)
   Genes: YALI0F14729g
   Evidence: PMID 16490786
   Note: Reaction included due to orthology with S. cerevisiae gene, added by getModelFromHomology

39. peroxisomal acyl-CoA thioesterase (6:0), EC 3.1.2.2
   H2O + hexanoyl-CoA -> CoA + H+ + hexanoate  (peroxisome)
   Genes: YALI0F14729g
   Evidence: PMID 16490786
   Note: Reaction included due to orthology with S. cerevisiae gene, added by getModelFromHomology

40. peroxisomal acyl-CoA thioesterase (16:1), EC 3.1.2.2
   H2O + palmitoleoyl-CoA -> CoA + H+ + palmitoleate  (peroxisome)
   Genes: YALI0F14729g
   Evidence: PMID 16490786
   Note: Reaction included due to orthology with S. cerevisiae gene, added by getModelFromHomology

41. peroxisomal acyl-CoA thioesterase (18:1), EC 3.1.2.2
   H2O + oleoyl-CoA -> CoA + H+ + oleate  (peroxisome)
   Genes: YALI0F14729g
   Evidence: PMID 16490786
   Note: Reaction included due to orthology with S. cerevisiae gene, added by getModelFromHomology

42. oleoyl-CoA desaturase (n-C18:1CoA - n-C18:2CoA), ER membrane, EC 1.14.19.1
   H+ + oxygen + NADH + oleoyl-CoA -> 2 H2O + NAD + linoleoyl-CoA  (endoplasmic reticulum membrane)
   Genes: YALI0C05951g
   Note: Manual curation from iYali4

Genes: YALI0F14729g, YALI0C19624g, YALI0B20196g, YALI0A06787g, YALI0F11935g, YALI0A04983g, YALI0C05951g

Subsystem: Fatty acid elongation